One subsystem of Lactobacillus herbarum strain TCF032-E4 (Tjmoutinho/Lactobacillus), a genome-scale metabolic model of Lactiplantibacillus herbarum: 4 reactions and 6 genes.
The model file names no subsystems; reactions are grouped by the subsystem or pathway that their identifiers have in BiGG, VMH, KEGG or MetaCyc, so a group may be only a fragment of its pathway.

- Palmitoyl-CoA + Retinol ⇌ CoA + Retinol palmitate in the cytosol. Palmitoyl-CoA:retinol O-acyltransferase (EC 2.3.1.76), encoded by 1670446_._3_._peg_._847.
- Retinol + Acyl-CoA ⇌ CoA + H+ + Retinyl ester in the cytosol. Acyl-CoA:retinol O-acyltransferase (EC 2.3.1.76), encoded by 1670446_._3_._peg_._847.
- NAD + Retinol ⇌ NADH + H+ + Retinal in the cytosol. Retinol:NAD+ oxidoreductase (EC 1.1.1.1, 1.1.1.105), encoded by 1670446_._3_._peg_._1035 or 1670446_._3_._peg_._1199 or 1670446_._3_._peg_._2041 or 1670446_._3_._peg_._2725 or 1670446_._3_._peg_._291.
- Palmitoyl-CoA + 11-cis-Retinol ⇌ CoA + 11-cis-Retinyl palmitate in the cytosol. Palmitoyl-CoA:retinol O-acyltransferase (EC 2.3.1.76), encoded by 1670446_._3_._peg_._847.

Subsystem: Retinol metabolism